One subsystem of AGORA2 Bacillus cereus VD133, a genome-scale metabolic model of Bacillus cereus VD133, version 2.01: 5 reactions and 9 genes.

1. galactarate dehydratase, EC 4.2.1.42
   D-Galactarate => 5-Dehydro-4-deoxy-D-glucarate + Water  (cytosol)
   Genes: WP_016110053.1 or IIU_RS26445 or IIU_RS10270 or WP_001024160.1 or IIU_RS03255

2. 5-Dehydro-4-deoxy-D-glucarate hydro-lyase (decarboxylating), irreversible
   5-Dehydro-4-deoxy-D-glucarate + proton => 2,5-Dioxopentanoate + Carbon dioxide + Water  (cytosol)
   Genes: WP_016111420.1 or WP_016111537.1

3. L-gulono-1,4-lactone oxidase (EC 1.1.3.8)
   L-ascorbate + proton <=> L-xylo-Hexulonolactone  (cytosol)
   Genes: IIU_RS33775

4. L-gulono-1,4-lactone oxidase (EC 1.1.3.8)
   L-gulono-1,4-lactone + O2 => Hydrogen peroxide + L-xylo-Hexulonolactone  (cytosol)
   Genes: IIU_RS33775

5. L-Gulono-1,4-lactone lactonohydrolase
   L-gulono-1,4-lactone + Water <=> L-gulonate + proton  (cytosol)
   Genes: WP_001254073.1

Genes: WP_016111420.1, WP_016111537.1, WP_016110053.1, IIU_RS26445, IIU_RS10270, WP_001024160.1, IIU_RS03255, IIU_RS33775, WP_001254073.1

Subsystem: Ascorbate and aldarate metabolism